Reactions with no subsystem in Bacteroides fragilis YCH46 (part 1 of 2)
Subsystem of Bacteroides fragilis YCH46 (ModelSEED/ProjectNotebooks), a genome-scale metabolic model of Bacteroides fragilis YCH46. It holds 282 reactions and 241 genes.

1. 4-amino-5-hydroxymethyl-2-methylpyrimidine synthetase (rxn09997)
   AIR + H2O ⇌ Glycolaldehyde + 2 H+ + 0.5 O2 + Toxopyrimidine + Phosphate  (cytosol)
   Genes: peg_2897

2. Glycerophosphodiester phosphodiesterase (Glycerophosphoglycerol) (rxn08669), EC 3.1.4.46
   H2O + Glycerophosphoglycerol ⇌ Glycerol-3-phosphate + Glycerol  (cytosol)
   Genes: peg_4432 or peg_2748

3. Phosphatidylglycerol synthase (n-C18:0) (rxn09113), EC 2.7.8.5
   Glycerol-3-phosphate + CDP-1,2-dioctadecanoylglycerol ⇌ Phosphatidylglycerophosphate dioctadecanoyl + CMP  (cytosol)
   Genes: GAP

4. phosphatidylglycerol phosphate phosphatase (n-C18:0) (rxn09106), EC 3.1.3.27
   H2O + Phosphatidylglycerophosphate dioctadecanoyl → H+ + Phosphatidylglycerol dioctadecanoyl + Phosphate  (cytosol)
   Genes: GAP

5. stearoyl-cardiolipin synthase (rxn10336)
   2 Phosphatidylglycerol dioctadecanoyl ⇌ Stearoylcardiolipin (B. subtilis) + Glycerol  (cytosol)
   Genes: peg_3786 or peg_61

6. isohexadecanoyl-cardiolipin synthase (rxn10342)
   2 Diisohexadecanoylphosphatidylglycerol ⇌ Glycerol + Isohexadecanoylcardiolipin (B. subtilis)  (cytosol)
   Genes: peg_3786 or peg_61

7. anteisopentadecanoyl-cardiolipin synthase (rxn10341)
   2 Dianteisopentadecanoylphosphatidylglycerol ⇌ Glycerol + Anteisopentadecanoylcardiolipin (B. subtilis)  (cytosol)
   Genes: peg_3786 or peg_61

8. isopentadecanoyl-cardiolipin synthase (rxn10340)
   2 Diisopentadecanoylphosphatidylglycerol ⇌ Isopentadecanoylcardiolipin (B. subtilis) + Glycerol  (cytosol)
   Genes: peg_3786 or peg_61

9. myristoyl-cardiolipin synthase (rxn10335)
   2 Phosphatidylglycerol ditetradecanoyl ⇌ Myristoylcardiolipin (B. subtilis) + Glycerol  (cytosol)
   Genes: peg_3786 or peg_61

10. palmitoyl-cardiolipin synthase (rxn10334)
   2 Phosphatidylglycerol dihexadecanoyl ⇌ Glycerol + Palmitoylcardiolipin (B. subtilis)  (cytosol)
   Genes: peg_3786 or peg_61

11. isotetradecanoyl-cardiolipin synthase (rxn10339)
   2 Diisotetradecanoylphosphatidylglycerol ⇌ Glycerol + Isotetradecanoylcardiolipin (B. subtilis)  (cytosol)
   Genes: peg_3786 or peg_61

12. anteisoheptadecanoyl-cardiolipin synthase (rxn10338)
   2 Dianteisoheptadecanoylphosphatidylglycerol ⇌ Anteisoheptadecanoylcardiolipin (B. subtilis) + Glycerol  (cytosol)
   Genes: peg_3786 or peg_61

13. isoheptadecanoyl-cardiolipin synthase (rxn10337)
   2 Diisoheptadecanoylphosphatidylglycerol ⇌ Isoheptadecanoylcardiolipin (B. subtilis) + Glycerol  (cytosol)
   Genes: peg_3786 or peg_61

14. Biomass (bio00037)
   1.47282e-06 Calomide + 6.76407e-05 Bactoprenyl diphosphate + 1.57134e-05 Spermidine + 3.6914e-05 Cu2+ + 1.49844e-05 core oligosaccharide lipid A + 7.59994e-06 GSH + 4.15282e-05 fe3 + 40 H2O + 5.96303e-05 K+ + 5.27343e-06 GDP + 0.5 Protein + 3.57782e-05 Zn2+ + 9.45358e-06 Pyridoxal phosphate + 2.58398e-05 Putrescine + 5.49783e-06 TPP + 3.13844e-06 NADP + 4.22833e-05 Mn2+ + 8.54993e-06 Stearoylcardiolipin (B. subtilis) + 0.05 mRNA + 4.47227e-06 GTP + 5.82852e-06 S-Adenosyl-L-methionine + 3.31279e-06 2-Demethylmenaquinone 8 + 2.97009e-06 FAD + 5.81395e-05 Ca2+ + 9.68992e-05 Mg + 3.94166e-05 Co2+ + 1.32135e-05 PPi + 6.51423e-06 ACP + 5.79945e-06 CDP + 3.51296e-06 NAD + 6.18506e-06 Riboflavin + 6.42426e-06 GMP + 4.15282e-05 Fe2+ + 8.89047e-06 Isoheptadecanoylcardiolipin (B. subtilis) + 1.73853e-05 Dianteisoheptadecanoylphosphatidylethanolamine + 8.89047e-06 Anteisoheptadecanoylcardiolipin (B. subtilis) + 3.15338e-05 Peptidoglycan polymer (n subunits) + 40 ATP + 2.42248e-05 Sulfate + 4.84496e-06 CTP + 0.025 DNA + 3.04395e-06 CoA + 1.67336e-05 phosphatidylethanolamine dioctadecanoyl + 5.0888e-06 5-Methyltetrahydrofolate + 4.93754e-06 10-Formyltetrahydrofolate + 5.24962e-06 Tetrahydrofolate + 6.64452e-05 Cl- + 1.73853e-05 Diisoheptadecanoylphosphatidylethanolamine + 7.2223e-06 CMP + 6.72133e-06 AMP + 3.24802e-06 Menaquinone 8 → 6.51423e-06 apo-ACP + 40 ADP + 40 H+ + 1.47282e-06 Dimethylbenzimidazole + 1.47282e-06 Cobinamide + 3.15338e-05 Peptidoglycan polymer (n-1 subunits) + Biomass + 40 Phosphate  (cytosol)
   Genes: BOF

15. Peptidoglycan subunit synthesis (rxn10199)
   Undecaprenyl-diphospho-N-acetylmuramoyl--N-acetylglucosamine-L-ala-D-glu-meso-2-6-diaminopimeloyl-D-ala-D-ala + Peptidoglycan polymer (n-1 subunits) ⇌ Bactoprenyl diphosphate + Peptidoglycan polymer (n subunits)  (cytosol)
   Genes: peg_2350

16. isoheptadecanoyl-CDPdiacylglycerol:sn-glycerol-3-phosphate 3-phosphatidyltransferase (rxn10259), EC 2.7.8.5
   Glycerol-3-phosphate + CDP-1,2-diisoheptadecanoylglycerol ⇌ Diisoheptadecanoylphosphatidylglycerophosphate + CMP  (cytosol)
   Genes: INITIAL

17. isoheptadecanoyl-Phosphatidylglycerophosphate phosphohydrolase (rxn10265), EC 3.1.3.27
   Diisoheptadecanoylphosphatidylglycerophosphate + H2O → Diisoheptadecanoylphosphatidylglycerol + H+ + Phosphate  (cytosol)
   Genes: INITIAL

18. anteisoheptadecanoyl-glycerol-3-phosphate O-acyltransferase (rxn10206), EC 2.3.1.15
   fa12coa + Glycerol-3-phosphate → CoA + 1-anteisoheptadecanoyl-sn-glycerol 3-phosphate  (cytosol)
   Genes: INITIAL

19. anteisoheptadecanoyl-1-acylglycerol-3-phosphate O-acyltransferase (rxn10215), EC 2.3.1.51
   fa12coa + 1-anteisoheptadecanoyl-sn-glycerol 3-phosphate → CoA + 1,2-dianteisoheptadecanoyl-sn-glycerol 3-phosphate  (cytosol)
   Genes: peg_3640 or peg_3382

20. anteisoheptadecanoyl-phosphatidate cytidylyltransferase (rxn10221), EC 2.7.7.41
   CTP + 1,2-dianteisoheptadecanoyl-sn-glycerol 3-phosphate ⇌ PPi + CDP-1,2-dianteisoheptadecanoylglycerol  (cytosol)
   Genes: peg_3641 or peg_693

21. anteisoheptadecanoyl-CDPdiacylglycerol-serine O-phosphatidyltransferase (rxn10227), EC 2.7.8.8
   CDP-1,2-dianteisoheptadecanoylglycerol + L-Serine → Dianteisoheptadecanoylphosphatidylserine + H+ + CMP  (cytosol)
   Genes: peg_591

22. anteisoheptadecanoyl-phosphatidylserine decarboxylase (rxn10233), EC 4.1.1.65
   Dianteisoheptadecanoylphosphatidylserine + 2 H+ ⇌ Dianteisoheptadecanoylphosphatidylethanolamine + CO2  (cytosol)
   Genes: peg_592

23. anteisoheptadecanoyl-CDPdiacylglycerol:sn-glycerol-3-phosphate 3-phosphatidyltransferase (rxn10260), EC 2.7.8.5
   Glycerol-3-phosphate + CDP-1,2-dianteisoheptadecanoylglycerol ⇌ Dianteisoheptadecanoylphosphatidylglycerophosphate + CMP  (cytosol)
   Genes: INITIAL

24. anteisoheptadecanoyl-Phosphatidylglycerophosphate phosphohydrolase (rxn10266), EC 3.1.3.27
   H2O + Dianteisoheptadecanoylphosphatidylglycerophosphate → H+ + Phosphate + Dianteisoheptadecanoylphosphatidylglycerol  (cytosol)
   Genes: INITIAL

25. anteisoheptadecanoyl-Diacylglycerol kinase (rxn10254), EC 2.7.1.107
   1,2-Dianteisoheptadecanoyl-sn-glycerol + ATP ⇌ ADP + 1,2-dianteisoheptadecanoyl-sn-glycerol 3-phosphate  (cytosol)
   Genes: peg_1821

26. isoheptadecanoyl-glycerol-3-phosphate O-acyltransferase (rxn10205), EC 2.3.1.15
   Glycerol-3-phosphate + fa11coa → 1-isoheptadecanoyl-sn-glycerol 3-phosphate + CoA  (cytosol)
   Genes: INITIAL

27. isoheptadecanoyl-1-acylglycerol-3-phosphate O-acyltransferase (rxn10214), EC 2.3.1.51
   1-isoheptadecanoyl-sn-glycerol 3-phosphate + fa11coa → 1,2-diisoheptadecanoyl-sn-glycerol 3-phosphate + CoA  (cytosol)
   Genes: peg_3640 or peg_3382

28. isoheptadecanoyl-phosphatidate cytidylyltransferase (rxn10220), EC 2.7.7.41
   1,2-diisoheptadecanoyl-sn-glycerol 3-phosphate + CTP ⇌ PPi + CDP-1,2-diisoheptadecanoylglycerol  (cytosol)
   Genes: peg_3641 or peg_693

29. isoheptadecanoyl-CDPdiacylglycerol-serine O-phosphatidyltransferase (rxn10226), EC 2.7.8.8
   CDP-1,2-diisoheptadecanoylglycerol + L-Serine → H+ + Diisoheptadecanoylphosphatidylserine + CMP  (cytosol)
   Genes: peg_591

30. isoheptadecanoyl-phosphatidylserine decarboxylase (rxn10232), EC 4.1.1.65
   2 H+ + Diisoheptadecanoylphosphatidylserine ⇌ Diisoheptadecanoylphosphatidylethanolamine + CO2  (cytosol)
   Genes: peg_592

31. isoheptadecanoyl-Diacylglycerol kinase (rxn10253), EC 2.7.1.107
   1,2-Diisoheptadecanoyl-sn-glycerol + ATP ⇌ 1,2-diisoheptadecanoyl-sn-glycerol 3-phosphate + ADP  (cytosol)
   Genes: peg_1821

32. Lysophospholipase L1 (2-acylglycerophosphotidate, n-C18:0) (periplasm) (rxn08801), EC 3.1.1.5
   1-octadecanoyl-sn-glycerol 3-phosphate + H2O ⇌ Glycerol-3-phosphate + H+ + ocdca  (cytosol)
   Genes: GAP

33. alpha-N-arabinofuranosidase (rxn09988), EC 3.2.1.55
   2 H2O + Arabinan ⇌ 3 L-Arabinose  (cytosol)
   Genes: peg_3372 or peg_402

34. S-adenosyl-L-methionine:cobalt-factor-II C20-methyltransferase (rxn04046), EC 2.1.1.151
   Cobalt-precorrin 2 + S-Adenosyl-L-methionine ⇌ H+ + S-Adenosyl-homocysteine + Cobalt-precorrin 3  (cytosol)
   Genes: peg_1847

35. beta-glucosidase (rxn09979), EC 3.2.1.21
   beta-Methylglucoside + H2O ⇌ D-Glucose + Methanol  (cytosol)
   Genes: peg_245 or peg_3373 or peg_141 or peg_528 or peg_3428 or peg_447

36. beta-glucosidase (methyl-alpha-D-glucoside) (rxn09978), EC 3.2.1.21
   H2O + alpha-Methyl-D-glucoside ⇌ D-Glucose + Methanol  (cytosol)
   Genes: peg_245 or peg_3373 or peg_141 or peg_528 or peg_3428 or peg_447

37. Lactose galactohydrolase (rxn00816), EC 3.2.1.108, 3.2.1.23
   H2O + LACT ⇌ D-Glucose + Galactose  (cytosol)
   Genes: peg_2298 or peg_210 or peg_3950 or peg_771 or peg_1350 or peg_4242 or peg_2301 or peg_251 or peg_383 or peg_120 or peg_4168 or peg_3050 or peg_526 or peg_209 or peg_411 or peg_247 or peg_1905 or peg_958 or peg_1997

38. xylose isomerase (rxn00223), EC 5.3.1.5
   D-Glucose ⇌ D-Fructose  (cytosol)
   Genes: peg_1980

39. ATP:D-fructose 6-phosphotransferase (rxn00547), EC 2.7.1.1, 2.7.1.4
   D-Fructose + ATP ⇌ D-fructose-6-phosphate + ADP  (cytosol)
   Genes: peg_1863 or peg_304

40. Pyrophosphate:D-fructose-6-phosphate 1-phosphotransferase (rxn00551), EC 2.7.1.90
   D-fructose-6-phosphate + PPi ⇌ H+ + D-fructose-1,6-bisphosphate + Phosphate  (cytosol)
   Genes: peg_3503

41. D-Mannose-6-phosphate ketol-isomerase (rxn00559), EC 5.3.1.8
   D-mannose-6-phosphate ⇌ D-fructose-6-phosphate  (cytosol)
   Genes: peg_1901

42. D-Glucose-6-phosphate ketol-isomerase (rxn00558), EC 5.3.1.9
   D-glucose-6-phosphate ⇌ D-fructose-6-phosphate  (cytosol)
   Genes: peg_3865

43. diacylglycerol kinase (n-C16:1) (rxn08298), EC 2.7.1.107
   ATP + 1,2-Diacyl-sn-glycerol dihexadec-9-enoyl ⇌ 1,2-dihexadec-9-enoyl-sn-glycerol 3-phosphate + ADP  (cytosol)
   Genes: peg_1821

44. CDP-diacylglycerol synthetase (n-C16:1) (rxn08310), EC 2.7.7.41
   1,2-dihexadec-9-enoyl-sn-glycerol 3-phosphate + CTP ⇌ PPi + CDP-1,2-dihexadec-9-enoylglycerol  (cytosol)
   Genes: peg_3641 or peg_693

45. Phosphatidylserine syntase (n-C16:1) (rxn09209), EC 2.7.8.8
   CDP-1,2-dihexadec-9-enoylglycerol + L-Serine → H+ + phosphatidylserine dihexadec-9-enoyl + CMP  (cytosol)
   Genes: peg_591

46. Phosphatidylserine decarboxylase (n-C16:1) (rxn09201), EC 4.1.1.65
   2 H+ + phosphatidylserine dihexadec-9-enoyl ⇌ phosphatidylethanolamine dihexadec-9enoyl + CO2  (cytosol)
   Genes: peg_592

47. diacylglycerol kinase (n-C16:0) (rxn08297), EC 2.7.1.107
   ATP + 1,2-Diacyl-sn-glycerol dihexadecanoyl ⇌ 1,2-dihexadecanoyl-sn-glycerol 3-phosphate + ADP  (cytosol)
   Genes: peg_1821

48. CDP-diacylglycerol synthetase (n-C16:0) (rxn08309), EC 2.7.7.41
   1,2-dihexadecanoyl-sn-glycerol 3-phosphate + CTP ⇌ PPi + CDP-1,2-dihexadecanoylglycerol  (cytosol)
   Genes: peg_3641 or peg_693

49. Phosphatidylserine syntase (n-C16:0) (rxn09208), EC 2.7.8.8
   L-Serine + CDP-1,2-dihexadecanoylglycerol → H+ + phosphatidylserine dihexadecanoyl + CMP  (cytosol)
   Genes: peg_591

50. Phosphatidylserine decarboxylase (n-C16:0) (rxn09200), EC 4.1.1.65
   2 H+ + phosphatidylserine dihexadecanoyl ⇌ phosphatidylethanolamine dihexadecanoyl + CO2  (cytosol)
   Genes: peg_592

51. diacylglycerol kinase (n-C18:0) (rxn08299), EC 2.7.1.107
   1,2-Diacyl-sn-glycerol dioctadecanoyl + ATP ⇌ ADP + 1,2-dioctadecanoyl-sn-glycerol 3-phosphate  (cytosol)
   Genes: peg_1821

52. CDP-diacylglycerol synthetase (n-C18:0) (rxn08311), EC 2.7.7.41
   CTP + 1,2-dioctadecanoyl-sn-glycerol 3-phosphate ⇌ PPi + CDP-1,2-dioctadecanoylglycerol  (cytosol)
   Genes: peg_3641 or peg_693

53. Phosphatidylserine syntase (n-C18:0) (rxn09210), EC 2.7.8.8
   CDP-1,2-dioctadecanoylglycerol + L-Serine → H+ + phosphatidylserine dioctadecanoyl + CMP  (cytosol)
   Genes: peg_591

54. Phosphatidylserine decarboxylase (n-C18:0) (rxn09202), EC 4.1.1.65
   2 H+ + phosphatidylserine dioctadecanoyl ⇌ phosphatidylethanolamine dioctadecanoyl + CO2  (cytosol)
   Genes: peg_592

55. rxn00574
   2 H+ + Nitrate → H2O + Nitrite  (cytosol)
   Genes: none (spontaneous)

56. succinate dehyrdogenase (rxn10126)
   Ubiquinone-8 + FADH2 → FAD + Ubiquinol-8  (cytosol)
   Genes: peg_4540 and peg_4541

57. diacylglycerol kinase (n-C12:0) (rxn08294), EC 2.7.1.107
   1,2-Diacyl-sn-glycerol didodecanoyl + ATP ⇌ ADP + 1,2-didodecanoyl-sn-glycerol 3-phosphate  (cytosol)
   Genes: peg_1821

58. CDP-diacylglycerol synthetase (n-C12:0) (rxn08306), EC 2.7.7.41
   CTP + 1,2-didodecanoyl-sn-glycerol 3-phosphate ⇌ CDP-1,2-didodecanoylglycerol + PPi  (cytosol)
   Genes: peg_3641 or peg_693

59. Phosphatidylserine syntase (n-C12:0) (rxn09205), EC 2.7.8.8
   CDP-1,2-didodecanoylglycerol + L-Serine → H+ + phosphatidylserine didodecanoyl + CMP  (cytosol)
   Genes: peg_591

60. Phosphatidylserine decarboxylase (n-C12:0) (rxn09197), EC 4.1.1.65
   2 H+ + phosphatidylserine didodecanoyl ⇌ phosphatidylethanolamine didodecanoyl + CO2  (cytosol)
   Genes: peg_592

61. diacylglycerol kinase (n-C14:1) (rxn08296), EC 2.7.1.107
   ATP + 1,2-Diacyl-sn-glycerol ditetradec-7-enoyl ⇌ ADP + 1,2-ditetradec-7-enoyl-sn-glycerol 3-phosphate  (cytosol)
   Genes: peg_1821

62. CDP-diacylglycerol synthetase (n-C14:1) (rxn08308), EC 2.7.7.41
   CTP + 1,2-ditetradec-7-enoyl-sn-glycerol 3-phosphate ⇌ PPi + CDP-1,2-ditetradec-7-enoylglycerol  (cytosol)
   Genes: peg_3641 or peg_693

63. Phosphatidylserine syntase (n-C14:1) (rxn09207), EC 2.7.8.8
   L-Serine + CDP-1,2-ditetradec-7-enoylglycerol → H+ + phosphatidylserine ditetradec-7-enoyl + CMP  (cytosol)
   Genes: peg_591

64. Phosphatidylserine decarboxylase (n-C14:1) (rxn09199), EC 4.1.1.65
   2 H+ + phosphatidylserine ditetradec-7-enoyl ⇌ phosphatidylethanolamine ditetradec-7-enoyl + CO2  (cytosol)
   Genes: peg_592

65. diacylglycerol kinase (n-C14:0) (rxn08295), EC 2.7.1.107
   1,2-Diacyl-sn-glycerol ditetradecanoyl + ATP ⇌ ADP + 1,2-ditetradecanoyl-sn-glycerol 3-phosphate  (cytosol)
   Genes: peg_1821

66. CDP-diacylglycerol synthetase (n-C14:0) (rxn08307), EC 2.7.7.41
   CTP + 1,2-ditetradecanoyl-sn-glycerol 3-phosphate ⇌ PPi + CDP-1,2-ditetradecanoylglycerol  (cytosol)
   Genes: peg_3641 or peg_693

67. Phosphatidylserine syntase (n-C14:0) (rxn09206), EC 2.7.8.8
   L-Serine + CDP-1,2-ditetradecanoylglycerol → H+ + phosphatidylserine ditetradecanoyl + CMP  (cytosol)
   Genes: peg_591

68. Phosphatidylserine decarboxylase (n-C14:0) (rxn09198), EC 4.1.1.65
   2 H+ + phosphatidylserine ditetradecanoyl ⇌ phosphatidylethanolamine ditetradecanoyl + CO2  (cytosol)
   Genes: peg_592

69. anteisopentadecanoyl-lipoteichoic acid synthesis (n=24), linked, N-acetylglucosamine substituted (rxn10314), EC 2.7.8.-
   24 UDP-N-acetylglucosamine + Anteisopentadecanoyllipoteichoic acid (n=24), linked, unsubstituted ⇌ 24 UDP + Anteisopentadecanoyllipoteichoic acid (n=24), linked, N-acetyl-D-glucosamine  (cytosol)
   Genes: peg_3719

70. isopentadecanoyl-lipoteichoic acid synthesis (n=24), linked, N-acetylglucosamine substituted (rxn10313), EC 2.7.8.-
   Isopentadecanoyllipoteichoic acid (n=24), linked, unsubstituted + 24 UDP-N-acetylglucosamine ⇌ Isopentadecanoyllipoteichoic acid (n=24), linked, N-acetyl-D-glucosamine + 24 UDP  (cytosol)
   Genes: peg_3719

71. isotetradecanoyl-lipoteichoic acid synthesis (n=24), linked, N-acetylglucosamine substituted (rxn10312), EC 2.7.8.-
   24 UDP-N-acetylglucosamine + Isotetradecanoyllipoteichoic acid (n=24), linked, unsubstituted ⇌ 24 UDP + Isotetradecanoyllipoteichoic acid (n=24), linked, N-acetyl-D-glucosamine  (cytosol)
   Genes: peg_3719

72. anteisoheptadecanoyl-lipoteichoic acid synthesis (n=24), linked, N-acetylglucosamine substituted (rxn10311), EC 2.7.8.-
   24 UDP-N-acetylglucosamine + Anteisoheptadecanoyllipoteichoic acid (n=24), linked, unsubstituted ⇌ 24 UDP + Anteisoheptadecanoyllipoteichoic acid (n=24), linked, N-acetyl-D-glucosamine  (cytosol)
   Genes: peg_3719

73. isoheptadecanoyl-lipoteichoic acid synthesis (n=24), linked, N-acetylglucosamine substituted (rxn10310), EC 2.7.8.-
   24 UDP-N-acetylglucosamine + Isoheptadecanoyllipoteichoic acid (n=24), linked, unsubstituted ⇌ Isoheptadecanoyllipoteichoic acid (n=24), linked, N-acetyl-D-glucosamine + 24 UDP  (cytosol)
   Genes: peg_3719

74. guanylate kinase (GMP:dATP) (rxn09562)
   GMP + dATP ⇌ GDP + dADP  (cytosol)
   Genes: peg_3761

75. isohexadecanoyl-lipoteichoic acid synthesis (n=24), linked, N-acetylglucosamine substituted (rxn10315), EC 2.7.8.-
   24 UDP-N-acetylglucosamine + Isohexadecanoyllipoteichoic acid (n=24), linked, unsubstituted ⇌ 24 UDP + Isohexadecanoyllipoteichoic acid (n=24), linked, N-acetyl-D-glucosamine  (cytosol)
   Genes: peg_3719

76. isotetradecanoyl-lipoteichoic acid synthesis (n=24), linked, glucose substituted (rxn10303), EC 2.4.1.52
   24 UDP-glucose + Isotetradecanoyllipoteichoic acid (n=24), linked, unsubstituted ⇌ Isotetradecanoyllipoteichoic acid (n=24), linked, glucose substituted + 24 UDP  (cytosol)
   Genes: peg_1341

77. anteisoheptadecanoyl-lipoteichoic acid synthesis (n=24), linked, glucose substituted (rxn10302), EC 2.4.1.52
   24 UDP-glucose + Anteisoheptadecanoyllipoteichoic acid (n=24), linked, unsubstituted ⇌ 24 UDP + Anteisoheptadecanoyllipoteichoic acid (n=24), linked, glucose substituted  (cytosol)
   Genes: peg_1341

78. isoheptadecanoyl-lipoteichoic acid synthesis (n=24), linked, glucose substituted (rxn10301), EC 2.4.1.52
   24 UDP-glucose + Isoheptadecanoyllipoteichoic acid (n=24), linked, unsubstituted ⇌ 24 UDP + Isoheptadecanoyllipoteichoic acid (n=24), linked, glucose substituted  (cytosol)
   Genes: peg_1341

79. stearoyl-lipoteichoic acid synthesis (n=24), linked, glucose substituted (rxn10300), EC 2.4.1.52
   24 UDP-glucose + Stearoyllipoteichoic acid (n=24), linked, unsubstituted ⇌ 24 UDP + Stearoyllipoteichoic acid (n=24), linked, glucose substituted  (cytosol)
   Genes: peg_1341

80. Glycerone phosphate phosphohydrolase (alkaline optimum) (rxn00743), EC 3.1.3.1, 3.1.3.2
   H2O + Glycerone-phosphate → H+ + Glycerone + Phosphate  (cytosol)
   Genes: peg_1140 or peg_191 or peg_2360

81. stearoyl-lipoteichoic acid synthesis (n=24), linked, N-acetylglucosamine substituted (rxn10309), EC 2.7.8.-
   24 UDP-N-acetylglucosamine + Stearoyllipoteichoic acid (n=24), linked, unsubstituted ⇌ 24 UDP + Stearoyllipoteichoic acid (n=24), linked, N-acetyl-D-glucosamine  (cytosol)
   Genes: peg_3719

82. myristoyl-lipoteichoic acid synthesis (n=24), linked, N-acetylglucosamine substituted (rxn10308), EC 2.7.8.-
   24 UDP-N-acetylglucosamine + Myristoyllipoteichoic acid (n=24), linked, unsubstituted ⇌ 24 UDP + Myristoyllipoteichoic acid (n=24), linked, N-acetyl-D-glucosamine  (cytosol)
   Genes: peg_3719

83. palmitoyl-lipoteichoic acid synthesis (n=24), linked, N-acetylglucosamine substituted (rxn10307), EC 2.7.8.-
   24 UDP-N-acetylglucosamine + Palmitoyllipoteichoic acid (n=24), linked, unsubstituted ⇌ 24 UDP + Palmitoyllipoteichoic acid (n=24), linked, N-acetyl-D-glucosamine  (cytosol)
   Genes: peg_3719

84. isohexadecanoyl-lipoteichoic acid synthesis (n=24), linked, glucose substituted (rxn10306), EC 2.4.1.52
   24 UDP-glucose + Isohexadecanoyllipoteichoic acid (n=24), linked, unsubstituted ⇌ 24 UDP + Isohexadecanoyllipoteichoic acid (n=24), linked, glucose substituted  (cytosol)
   Genes: peg_1341

85. anteisopentadecanoyl-lipoteichoic acid synthesis (n=24), linked, glucose substituted (rxn10305), EC 2.4.1.52
   24 UDP-glucose + Anteisopentadecanoyllipoteichoic acid (n=24), linked, unsubstituted ⇌ Anteisopentadecanoyllipoteichoic acid (n=24), linked, glucose substituted + 24 UDP  (cytosol)
   Genes: peg_1341

86. isopentadecanoyl-lipoteichoic acid synthesis (n=24), linked, glucose substituted (rxn10304), EC 2.4.1.52
   Isopentadecanoyllipoteichoic acid (n=24), linked, unsubstituted + 24 UDP-glucose ⇌ 24 UDP + Isopentadecanoyllipoteichoic acid (n=24), linked, glucose substituted  (cytosol)
   Genes: peg_1341

87. Dihydrolipoamide:NAD+ oxidoreductase (rxn01241), EC 1.8.1.4
   Dihydrolipoamide + NAD ⇌ NADH + H+ + Lipoamide  (cytosol)
   Genes: peg_2631 or peg_1577 or peg_952

88. Poly(glycerol-phosphate) alpha-glucosyltransferase (rxn10193), EC 2.4.1.52
   45 UDP-glucose + Prenol-45n teichoic acid ⇌ Prenol-45n teichoic acid-glucose substituted + 45 UDP  (cytosol)
   Genes: peg_1341

89. D-alanine-poly(phosphoribitol) ligase (rxn10191), EC 6.1.1.13
   45 D-Alanine + 45 ATP + Prenol-45n teichoic acid → Prenol-45n teichoic acid-alanine substituted + 45 PPi + 45 AMP  (cytosol)
   Genes: peg_3396

90. PPTT (rxn03892), EC 2.5.1.-, 2.5.1.33
   pendp + Isopentenyldiphosphate → PPi + all-trans-Hexaprenyl diphosphate  (cytosol)
   Genes: peg_3798 or peg_883

91. trans-hexaprenyltranstransferase (rxn03891), EC 2.5.1.-, 2.5.1.30
   all-trans-Hexaprenyl diphosphate + Isopentenyldiphosphate → PPi + all-trans-Heptaprenyl diphosphate  (cytosol)
   Genes: peg_3798 or peg_883

92. rxn12008, EC 2.5.1.-
   all-trans-Heptaprenyl diphosphate + Isopentenyldiphosphate → PPi + Farnesylfarnesylgeraniol  (cytosol)
   Genes: peg_3798 or peg_883

93. 1-tetradec-7-enoyl-sn-glycerol 3-phosphate O-acyltransferase (n-C14:1) (rxn08085), EC 2.3.1.51
   Tetradecenoyl-ACP + 1-tetradec-7-enoyl-sn-glycerol 3-phosphate → ACP + 1,2-ditetradec-7-enoyl-sn-glycerol 3-phosphate  (cytosol)
   Genes: peg_3640 or peg_3382

94. 2-methylbutanoyl-CoA:[acyl-carrier-protein] transferase (rxn05358), EC 2.3.1.0
   2-Methylbutyryl-CoA + ACP ⇌ CoA + 2-methylbutyryl-ACP  (cytosol)
   Genes: peg_1976

95. 4-methyl-3-oxo-hexanoyl-ACP:malonyl-[acyl-carrier-protein] C-acyltransferase (decarboxylating) (rxn05359), EC 2.3.1.0
   H+ + Malonyl-acyl-carrierprotein- + 2-methylbutyryl-ACP → ACP + 4-methyl-3-oxo-hexanoyl-ACP + CO2  (cytosol)
   Genes: peg_371 or peg_2733 or peg_467 or peg_369

96. 3-methylbutanoyl-CoA:[acyl-carrier-protein] transferase (rxn05383), EC 2.3.1.0
   Isovaleryl-CoA + ACP ⇌ CoA + isovaleryl-ACP  (cytosol)
   Genes: peg_1976

97. 3-methylbutanoyl-ACP:malonyl-[acyl-carrier-protein] C-acyltransferase (decarboxylating) (rxn05384), EC 2.3.1.0
   H+ + Malonyl-acyl-carrierprotein- + isovaleryl-ACP → 5-methyl-3-oxo-hexanoyl-ACP + ACP + CO2  (cytosol)
   Genes: peg_371 or peg_2733 or peg_467 or peg_369

98. 14-methyl-hexa-decanoyl-ACP:[acyl-carrier-protein] transferase (rxn05452), EC 2.3.1.0
   CoA + 14-methyl-hexa-decanoyl-ACP ⇌ fa12coa + ACP  (cytosol)
   Genes: peg_1976

99. 13-methyl-tetra-decanoyl-ACP:[acyl-carrier-protein] transferase (rxn05453), EC 2.3.1.0
   13-methyl-tetra-decanoyl-ACP + CoA ⇌ ACP + fa3coa  (cytosol)
   Genes: peg_1976

100. isopentadecanoyl-1-acylglycerol-3-phosphate O-acyltransferase (rxn10217), EC 2.3.1.51
   1-isopentadecanoyl-sn-glycerol 3-phosphate + fa3coa → 1,2-diisopentadecanoyl-sn-glycerol 3-phosphate + CoA  (cytosol)
   Genes: peg_3640 or peg_3382

101. isopentadecanoyl-phosphatidate cytidylyltransferase (rxn10223), EC 2.7.7.41
   1,2-diisopentadecanoyl-sn-glycerol 3-phosphate + CTP ⇌ PPi + CDP-1,2-diisopentadecanoylglycerol  (cytosol)
   Genes: peg_3641 or peg_693

102. isopentadecanoyl-CDPdiacylglycerol-serine O-phosphatidyltransferase (rxn10229), EC 2.7.8.8
   CDP-1,2-diisopentadecanoylglycerol + L-Serine → H+ + Diisopentadecanoylphosphatidylserine + CMP  (cytosol)
   Genes: peg_591

103. isopentadecanoyl-phosphatidylserine decarboxylase (rxn10235), EC 4.1.1.65
   2 H+ + Diisopentadecanoylphosphatidylserine ⇌ Diisopentadecanoylphosphatidylethanolamine + CO2  (cytosol)
   Genes: peg_592

104. isopentadecanoyl-Diacylglycerol kinase (rxn10256), EC 2.7.1.107
   1,2-Diisopentadecanoyl-sn-glycerol + ATP ⇌ 1,2-diisopentadecanoyl-sn-glycerol 3-phosphate + ADP  (cytosol)
   Genes: peg_1821

105. 15-methyl-hexa-decanoyl-ACP:[acyl-carrier-protein] transferase (rxn05454), EC 2.3.1.0
   15-methyl-hexa-decanoyl-ACP + CoA ⇌ ACP + fa11coa  (cytosol)
   Genes: peg_1976

106. 12-methyl-tridecanoyl-ACP:[acyl-carrier-protein] transferase (rxn05455), EC 2.3.1.0
   12-methyl-tridecanoyl-ACP + CoA ⇌ ACP + fa1coa  (cytosol)
   Genes: peg_1976

107. isotetradecanoyl-1-acylglycerol-3-phosphate O-acyltransferase (rxn10216), EC 2.3.1.51
   1-isotetradecanoyl-sn-glycerol 3-phosphate + fa1coa → 1,2-diisotetradecanoyl-sn-glycerol 3-phosphate + CoA  (cytosol)
   Genes: peg_3640 or peg_3382

108. isotetradecanoyl-phosphatidate cytidylyltransferase (rxn10222), EC 2.7.7.41
   CTP + 1,2-diisotetradecanoyl-sn-glycerol 3-phosphate ⇌ PPi + CDP-1,2-diisotetradecanoylglycerol  (cytosol)
   Genes: peg_3641 or peg_693

109. isotetradecanoyl-CDPdiacylglycerol-serine O-phosphatidyltransferase (rxn10228), EC 2.7.8.8
   L-Serine + CDP-1,2-diisotetradecanoylglycerol → Diisotetradecanoylphosphatidylserine + H+ + CMP  (cytosol)
   Genes: peg_591

110. isotetradecanoyl-phosphatidylserine decarboxylase (rxn10234), EC 4.1.1.65
   Diisotetradecanoylphosphatidylserine + 2 H+ ⇌ CO2 + Diisotetradecanoylphosphatidylethanolamine  (cytosol)
   Genes: peg_592

111. isotetradecanoyl-Diacylglycerol kinase (rxn10255), EC 2.7.1.107
   ATP + 1,2-Diisotetradecanoyl-sn-glycerol ⇌ ADP + 1,2-diisotetradecanoyl-sn-glycerol 3-phosphate  (cytosol)
   Genes: peg_1821

112. 12-methyl-tetra-decanoyl-ACP:[acyl-carrier-protein] transferase (rxn05451), EC 2.3.1.0
   12-methyl-tetra-decanoyl-ACP + CoA ⇌ ACP + fa4coa  (cytosol)
   Genes: peg_1976

113. anteisopentadecanoyl-1-acylglycerol-3-phosphate O-acyltransferase (rxn10218), EC 2.3.1.51
   1-anteisopentadecanoyl-sn-glycerol 3-phosphate + fa4coa → CoA + 1,2-dianteisopentadecanoyl-sn-glycerol 3-phosphate  (cytosol)
   Genes: peg_3640 or peg_3382

114. anteisopentadecanoyl-phosphatidate cytidylyltransferase (rxn10224), EC 2.7.7.41
   CTP + 1,2-dianteisopentadecanoyl-sn-glycerol 3-phosphate ⇌ CDP-1,2-dianteisopentadecanoylglycerol + PPi  (cytosol)
   Genes: peg_3641 or peg_693

115. anteisopentadecanoyl-CDPdiacylglycerol-serine O-phosphatidyltransferase (rxn10230), EC 2.7.8.8
   CDP-1,2-dianteisopentadecanoylglycerol + L-Serine → H+ + Dianteisopentadecanoylphosphatidylserine + CMP  (cytosol)
   Genes: peg_591

116. anteisopentadecanoyl-phosphatidylserine decarboxylase (rxn10236), EC 4.1.1.65
   2 H+ + Dianteisopentadecanoylphosphatidylserine ⇌ Dianteisopentadecanoylphosphatidylethanolamine + CO2  (cytosol)
   Genes: peg_592

117. anteisopentadecanoyl-Diacylglycerol kinase (rxn10257), EC 2.7.1.107
   1,2-Dianteisopentadecanoyl-sn-glycerol + ATP ⇌ ADP + 1,2-dianteisopentadecanoyl-sn-glycerol 3-phosphate  (cytosol)
   Genes: peg_1821

118. 14-methyl-pentadecanoyl-ACP:[acyl-carrier-protein] transferase (rxn05456), EC 2.3.1.0
   14-methyl-pentadecanoyl-ACP + CoA ⇌ ACP + fa6coa  (cytosol)
   Genes: peg_1976

119. isohexadecanoyl-1-acylglycerol-3-phosphate O-acyltransferase (rxn10219), EC 2.3.1.51
   1-isohexadecanoyl-sn-glycerol 3-phosphate + fa6coa → 1,2-diisohexadecanoyl-sn-glycerol 3-phosphate + CoA  (cytosol)
   Genes: peg_3640 or peg_3382

120. isohexadecanoyl-phosphatidate cytidylyltransferase (rxn10225), EC 2.7.7.41
   1,2-diisohexadecanoyl-sn-glycerol 3-phosphate + CTP ⇌ PPi + CDP-1,2-diisohexadecanoylglycerol  (cytosol)
   Genes: peg_3641 or peg_693

121. isohexadecanoyl-CDPdiacylglycerol-serine O-phosphatidyltransferase (rxn10231), EC 2.7.8.8
   CDP-1,2-diisohexadecanoylglycerol + L-Serine → H+ + Diisohexadecanoylphosphatidylserine + CMP  (cytosol)
   Genes: peg_591

122. isohexadecanoyl-phosphatidylserine decarboxylase (rxn10237), EC 4.1.1.65
   2 H+ + Diisohexadecanoylphosphatidylserine ⇌ Diisohexadecanoylphosphatidylethanolamine + CO2  (cytosol)
   Genes: peg_592

123. isohexadecanoyl-Diacylglycerol kinase (rxn10258), EC 2.7.1.107
   ATP + 1,2-Diisohexadecanoyl-sn-glycerol ⇌ 1,2-diisohexadecanoyl-sn-glycerol 3-phosphate + ADP  (cytosol)
   Genes: peg_1821

124. tetradecanoyl-ACP:[acyl-carrier-protein] transferase (rxn05457)
   Myristoyl-ACP + CoA ⇌ ACP + Myristoyl-CoA  (cytosol)
   Genes: peg_1976

125. myristoyl-1-acylglycerol-3-phosphate O-acyltransferase (rxn10212), EC 2.3.1.51
   Myristoyl-CoA + 1-tetradecanoyl-sn-glycerol 3-phosphate → 1,2-ditetradecanoyl-sn-glycerol 3-phosphate + CoA  (cytosol)
   Genes: peg_3640 or peg_3382

126. stearyl-ACP:[acyl-carrier-protein] transferase (rxn05459), EC 2.3.1.3
   CoA + Octodecanoyl-ACP ⇌ strcoa + ACP  (cytosol)
   Genes: peg_1976

127. stearoyl-1-acylglycerol-3-phosphate O-acyltransferase (rxn10213), EC 2.3.1.51
   strcoa + 1-octadecanoyl-sn-glycerol 3-phosphate → 1,2-dioctadecanoyl-sn-glycerol 3-phosphate + CoA  (cytosol)
   Genes: peg_3640 or peg_3382

128. 2-methylpropionyl-CoA:[acyl-carrier-protein] transferase (rxn05408), EC 2.3.1.0
   ACP + Isobutyryl-CoA ⇌ isobutyryl-ACP + CoA  (cytosol)
   Genes: peg_1976

129. 2-methylpropionyl-ACP:malonyl-[acyl-carrier-protein] C-acyltransferase (decarboxylating) (rxn05409), EC 2.3.1.0
   isobutyryl-ACP + H+ + Malonyl-acyl-carrierprotein- → ACP + 4-methyl-3-oxo-pentanoyl-ACP + CO2  (cytosol)
   Genes: peg_371 or peg_2733 or peg_467 or peg_369

130. 5-methyl-3-oxo-hexanoyl-ACP:NADP+ oxidoreductase (rxn05385), EC 1.1.1.0
   5-methyl-3-oxo-hexanoyl-ACP + H+ + NADPH ⇌ NADP + 5-methyl-3-hydroxy-hexanoyl-ACP  (cytosol)
   Genes: INITIAL

131. 5-methyl-3-hydroxy-hexanoyl-ACP hydro-lyase (rxn05386), EC 4.2.1.0
   5-methyl-3-hydroxy-hexanoyl-ACP ⇌ H2O + 5-methyl-trans-hex-2-enoyl-ACP  (cytosol)
   Genes: peg_810

132. 5-methyl-trans-hex-2-enoyl-ACP:NAD+ oxidoreductase (A-specific) (rxn05439), EC 1.3.1.0
   NADH + H+ + 5-methyl-trans-hex-2-enoyl-ACP → 5-methyl-hexanoyl-ACP + NAD  (cytosol)
   Genes: peg_1024

133. 5-methyl-hexanoyl-ACP:malonyl-[acyl-carrier-protein] C-acyltransferase (decarboxylating) (rxn05388), EC 2.3.1.0
   5-methyl-hexanoyl-ACP + H+ + Malonyl-acyl-carrierprotein- → ACP + 7-methyl-3-oxo-octanoyl-ACP + CO2  (cytosol)
   Genes: peg_371 or peg_2733 or peg_467 or peg_369

134. 7-methyl-3-oxo-octanoyl-ACP:NADP+ oxidoreductase (rxn05389), EC 1.1.1.0
   H+ + NADPH + 7-methyl-3-oxo-octanoyl-ACP ⇌ 7-methyl-3-hydroxy-octanoyl-ACP + NADP  (cytosol)
   Genes: INITIAL

135. 7-methyl-3-hydroxy-octanoyl-ACP hydro-lyase (rxn05390), EC 4.2.1.0
   7-methyl-3-hydroxy-octanoyl-ACP ⇌ H2O + 7-methyl-trans-oct-2-enoyl-ACP  (cytosol)
   Genes: peg_810

136. 7-methyl-trans-oct-2-enoyl-ACP:NAD+ oxidoreductase (A-specific) (rxn05440), EC 1.3.1.0
   NADH + H+ + 7-methyl-trans-oct-2-enoyl-ACP → NAD + 7-methyl-octanoyl-ACP  (cytosol)
   Genes: peg_1024

137. 7-methyl-octanoyl-ACP:malonyl-[acyl-carrier-protein] C-acyltransferase (decarboxylating) (rxn05392), EC 2.3.1.0
   H+ + Malonyl-acyl-carrierprotein- + 7-methyl-octanoyl-ACP → 9-methyl-3-oxo-decanoyl-ACP + ACP + CO2  (cytosol)
   Genes: peg_371 or peg_2733 or peg_467 or peg_369

138. 9-methyl-3-oxo-decanoyl-ACP:NADP+ oxidoreductase (rxn05393), EC 1.1.1.0
   9-methyl-3-oxo-decanoyl-ACP + H+ + NADPH ⇌ NADP + 9-methyl-3-hydroxy-decanoyl-ACP  (cytosol)
   Genes: INITIAL